One subsystem of Path2Models BMID000000141034, a genome-scale metabolic model of Desulfitobacterium hafniense (strain DCB-2 / DSM 10664): 5 reactions and 14 genes.
The model assigns no subsystems; reactions are grouped by the KEGG pathway of their KEGG reaction, so a group may be only a fragment of its pathway. Arrows are two-way because the pipeline did not curate directions.

1. D-Ribulose-5-phosphate 3-epimerase, EC 5.1.3.1
   D-xylulose 5-phosphate(2-) <-> D-ribulose 5-phosphate(2-)  (intracellular)
   Genes: Dhaf_3842 or MetaCyc_GCV8_3919_MONOMER

2. UTP:alpha-D-glucose-1-phosphate uridylyltransferase, EC 2.7.7.9
   H(+) + diphosphate(3-) + UDP-D-glucose(2-) <-> H(+) + UTP (3-) + alpha-D-glucose 1-phosphate(2-)  (intracellular)
   Genes: Dhaf_4514 or MetaCyc_GCV8_4599_MONOMER

3. UDP-glucose:NAD+ 6-oxidoreductase, EC 1.1.1.22
   H2O + UDP-D-glucose(2-) + 2 NAD(+) <-> 3 H(+) + 2 NADH(2-) + UDP-alpha-D-glucuronate(3-)  (intracellular)
   Genes: Dhaf_3605 or MetaCyc_GCV8_917_MONOMER or MetaCyc_GCV8_3679_MONOMER or MetaCyc_GCV8_4589_MONOMER

4. D-altronate hydro-lyase (2-dehydro-3-deoxy-D-gluconate-forming), EC 4.2.1.7
   H2O + 2-dehydro-3-deoxy-D-gluconate <-> D-altronate  (intracellular)
   Genes: Dhaf_3274 or Dhaf_3275 or MetaCyc_GCV8_2076_MONOMER or MetaCyc_GCV8_3347_MONOMER or MetaCyc_GCV8_4503_MONOMER

5. 2,5-dioxopentanoate:NADP+ 5-oxidoreductase, EC 1.2.1.-, 1.2.1.26, 1.2.1.3
   H2O + NADP(+) + 2,5-dioxopentanoate <-> 2 H(+) + 2-oxoglutarate + NADPH  (intracellular)
   Genes: Dhaf_2181

Genes: Dhaf_3842, MetaCyc_GCV8_3919_MONOMER, Dhaf_4514, MetaCyc_GCV8_4599_MONOMER, Dhaf_3605, MetaCyc_GCV8_917_MONOMER, MetaCyc_GCV8_3679_MONOMER, MetaCyc_GCV8_4589_MONOMER, Dhaf_3274, Dhaf_3275, MetaCyc_GCV8_2076_MONOMER, MetaCyc_GCV8_3347_MONOMER, MetaCyc_GCV8_4503_MONOMER, Dhaf_2181

Subsystem: Pentose and glucuronate interconversions